AGORA2 Campylobacter coli 2553: Flavonoid, isoflavonoid, and polyphenol metabolism
Organism: Campylobacter coli 2553
15 reactions and 9 genes.

1. Gamma-Coniceine reductase (GCNCNR)
   gamma-Coniceine + NADPH <-> Coniine + NADP+  (cytosol)
   Genes: FOC43_RS00105

2. hydroxycinnamoyl-CoA:anthocyanidin 3,5-diglucoside 5-O-glucoside-6-O-hydroxycinnamoyltransferase (HCCOAHCLT)
   Caffeoyl-CoA + Pelargonidin 3,5-di-beta-D-glucoside <-> CoA + H+ + Pelargonidin 3-glucoside 5-caffeoylglucoside  (cytosol)
   Genes: CCO106_RS03475

3. hydroxycinnamoyl-CoA:anthocyanidin 3,5-diglucoside 5-O-glucoside-6-O-hydroxycinnamoyltransferase (HCCOAHCMLT)
   Caffeoyl-CoA + Delphinidin 3,5-diglucoside <-> CoA + Delphinidin 3-glucoside 5-caffoyl-glucoside + H+  (cytosol)
   Genes: CCO106_RS03475

4. hydroxycinnamoyl-CoA:anthocyanidin 3,5-diglucoside 5-O-glucoside-6-O-hydroxycinnamoyltransferase (HCCOAHCT)
   4-coumaroyl-CoA(4-) + Pelargonidin 3,5-di-beta-D-glucoside <-> Pelargonidin 3-O-beta-D-glucoside 5-O-(6-coumaroyl-beta-D-glucoside) + CoA  (cytosol)
   Genes: CCO106_RS03475

5. hydroxycinnamoyl-CoA:anthocyanidin 3,5-diglucoside 5-O-glucoside-6-O-hydroxycinnamoyltransferase (HCLCOAHCT)
   4-coumaroyl-CoA(4-) + Delphinidin 3,5-diglucoside <-> Delphinidin 3-O-beta-D-glucoside 5-O-(6-coumaroyl-beta-D-glucoside) + CoA  (cytosol)
   Genes: CCO106_RS03475

6. hydroxycinnamoyl-CoA:anthocyanidin 3,5-diglucoside 5-O-glucoside-6-O-hydroxycinnamoyltransferase (HCMLCOAHCLT)
   Caffeoyl-CoA + Cyanin <-> Cyanidin 3-glucoside 5-caffeoylglucoside + CoA + H+  (cytosol)
   Genes: CCO106_RS03475

7. hydroxycinnamoyl-CoA:anthocyanidin 3,5-diglucoside 5-O-glucoside-6-O-hydroxycinnamoyltransferase (HCMLCOAHCT)
   4-coumaroyl-CoA(4-) + Cyanin <-> Cyanidin 3-O-beta-D-glucoside 5-O-(6-coumaroyl-beta-D-glucoside) + CoA  (cytosol)
   Genes: CCO106_RS03475

8. Malonyl-CoA:anthranilate N-malonyltransferase (MCOAMT)
   anthranilate + Malonyl-CoA <-> CoA + N-Malonylanthranilate  (cytosol)
   Genes: CCO106_RS08405

9. S-adenosyl-L-methionine:16-methoxy-2,3-dihydro-3-hydroxytabersonine N-methyltransferase (MDHHTMT)
   16-Methoxy-2,3-dihydro-3-hydroxytabersonine + S-Adenosyl-L-methionine <-> S-Adenosyl-L-homocysteine + Deacetoxyvindoline + H+  (cytosol)
   Genes: CCO106_RS04535 or WP_002791309.1

10. S-Adenosyl-L-methionine:5,7,4-trihydroxyflavone 4-O-methyltransferase (SMTHFMT)
   S-Adenosyl-L-methionine + Apigenin <-> Acacetin + S-Adenosyl-L-homocysteine + H+  (cytosol)
   Genes: CCO106_RS06295

11. (R)-mandelate:NAD+ 2-oxidoreductase (MNDLTOR)
   NAD+ + (R)-Mandelate <-> Benzoylformate + H+ + NADH  (cytosol)
   Genes: FOC43_RS02545 or CCO106_RS05530

12. (R)-(+)-Citronellal:NAD+ Oxidoreductase (RCTRNLOR)
   H2O + NAD+ + (R)-(+)-Citronellal <-> Citronellate + 2 H+ + NADH  (cytosol)
   Genes: FOC43_RS02545 or CCO106_RS05530

13. (S)-(-)-Citronellal:NAD+ Oxidoreductase (SCTRNLOR)
   H2O + NAD+ + (S)-3,7-Dimethyloct-6-enal <-> Citronellate + 2 H+ + NADH  (cytosol)
   Genes: CCO106_RS05530 or FOC43_RS02545

14. violaxanthin-neoxanthin isomerase (epoxide-opening) (VXNTHNNI)
   Violaxanthin <-> Neoxanthin  (cytosol)
   Genes: FOC43_RS02670

15. violaxanthin-neoxanthin isomerase (epoxide-opening) (VXTHNNXI)
   9-cis-Neoxanthin <-> 9-cis-Violaxanthin  (cytosol)
   Genes: FOC43_RS02670